Vitamin B6 Metabolism in Homo sapiens
Subsystem of Bordbar2011_HumanErythrocyteMet_COBRA (codekaust/ModelPolisher), a genome-scale metabolic model of Homo sapiens. It holds 8 reactions and 5 genes.

reaction | equation | compartment | EC | gene rule | PMID
Pyridoxamine kinase | ATP + Pyridoxamine => ADP + H+ + Pyridoxamine 5'-phosphate | cytoplasm | 2.7.1.35 | PDXK | -
Pyridoxamine 5'-phosphate oxidase | H2O + O2 + Pyridoxamine 5'-phosphate => Hydrogen peroxide + Ammonium + Pyridoxal 5'-phosphate | cytoplasm | 1.4.3.5 | PNPO | -
PDX5PO | O2 + Pyridoxine 5'-phosphate <=> Hydrogen peroxide + Pyridoxal 5'-phosphate | cytoplasm | - | PnpO.1 | -
Pyridoxal 5-phosphate phosphatase | H2O + Pyridoxal 5'-phosphate => Phosphate + Pyridoxal | cytoplasm | 3.1.3.74 | PDXP | -
Pyridoxal dehydrogenase | H2O + O2 + Pyridoxal => 4-Pyridoxate + Hydrogen peroxide | cytoplasm | 1.2.3.8 | AOX1 | -
Pyridoxal kinase | ATP + Pyridoxal => ADP + H+ + Pyridoxal 5'-phosphate | cytoplasm | 2.7.1.35 | PDXK | -
Pyridoxine 5-phosphate phosphatase | H2O + Pyridoxine 5'-phosphate => Phosphate + Pyridoxine | cytoplasm | 3.1.3.74 | PDXP | -
Pyridoxine kinase | ATP + Pyridoxine => ADP + H+ + Pyridoxine 5'-phosphate | cytoplasm | 2.7.1.35 | PDXK | -